Folate Metabolism in Bacillus subtilis subsp. subtilis str. 168
Subsystem of PheL1_transposed_filled_constrained (YahyaFarooqi/AntiGEM), a genome-scale metabolic model of Bacillus subtilis subsp. subtilis str. 168. It holds 8 reactions and 10 genes.
The model file names no subsystems; reactions are grouped by the subsystem or pathway that their identifiers have in BiGG, VMH, KEGG or MetaCyc, so a group may be only a fragment of its pathway.

1. Alkaline phosphatase  Dihydroneopterin (AKP1), EC 3.1.3.1
   2-Amino-4-hydroxy-6-(erythro-1,2,3-trihydroxypropyl)dihydropteridine triphosphate + 3 H2O → Dihydroneopterin + 2 H+ + 3 Phosphate  (cytosol)
   Genes: phoA or phoB

2. Glycolaldehyde dehydrogenase (GCALDD), EC 1.2.1.21
   Glycolaldehyde + H2O + NAD+ → Glycolate + 2 H+ + NADH  (cytosol)
   Genes: aldY or aldX or dhaS

3. 2-amino-4-hydroxy-6-hydroxymethyldihydropteridine diphosphokinase (HPPK)
   2 Amino 4 hydroxy 6 hydroxymethyl 7 8 dihydropteridine + ATP → 2 Amino 4 hydroxy 6 hydroxymethyl 7 8 dihydropteridine diphosphate + AMP + H+  (cytosol)
   Genes: folK

4. Dihydropteroate synthase (FOLD3), EC 2.5.1.15
   2 Amino 4 hydroxy 6 hydroxymethyl 7 8 dihydropteridine diphosphate + 4-Aminobenzoate → Dihydropteroate + Diphosphate  (cytosol)
   Genes: folP

5. Methylenetetrahydrofolate dehydrogenase (NADP) (MTHFD), EC 1.5.1.5
   5,10-Methylenetetrahydrofolate + NADP+ ⇌ 5,10-Methenyltetrahydrofolate + NADPH  (cytosol)
   Genes: folD

6. Methenyltetrahydrofolate cyclohydrolase (MTHFC), EC 3.5.4.9, 1.5.1.15
   H2O + 5,10-Methenyltetrahydrofolate ⇌ 10-Formyltetrahydrofolate + H+  (cytosol)
   Genes: folD

7. Formyltetrahydrofolate deformylase (FTHFD), EC 3.5.1.10
   10-Formyltetrahydrofolate + H2O → Formate + H+ + 5,6,7,8-Tetrahydrofolate  (cytosol)
   Genes: purU

8. 5 10 methylenetetrahydrofolatereductase  NADPH (MTHFR3), EC 1.5.1.20
   2 H+ + 5,10-Methylenetetrahydrofolate + NADPH → 5-Methyltetrahydrofolate + NADP+  (cytosol)
   Genes: samT